EMBL GEMs Streptomyces gilvigriseus MUSC 26: Lysine biosynthesis
Organism: Streptomyces gilvigriseus MUSC 26
3 reactions and 2 genes.
The model file names no subsystems; reactions are grouped by the subsystem or pathway that their identifiers have in BiGG, VMH, KEGG or MetaCyc, so a group may be only a fragment of its pathway.

- Acetyl-CoA + H2O + 2,3,4,5-Tetrahydrodipicolinate → CoA + N-Acetyl-L-2-amino-6-oxopimelate in the cytosol. L-2,3,4,5-tetrahydrodipicolinate N2-acetyltransferase (EC 2.3.1.89), encoded by WP_071655438.1.
- L-Glutamate + N-Acetyl-L-2-amino-6-oxopimelate ⇌ 2-Oxoglutarate + N6-Acetyl-LL-2,6-diaminoheptanedioate in the cytosol. E N-acetyl-L,L-diaminopimelate aminotransferase (EC 2.6.1.-), encoded by WP_071658231.1.
- H2O + N6-Acetyl-LL-2,6-diaminoheptanedioate ⇌ LL-2,6-Diaminoheptanedioate + Acetate in the cytosol. N-acetyl-L,L-diaminopimelate deacetylase (EC 3.5.1.47), no gene assigned.